# Cardiolipin Biosynthesis CL(12:0/i-18:0/i-18:0/i-22:0) (PW196342)

Organism: Homo sapiens
Category: Metabolic

## Summary
Cardiolipin (CL) is an important component of the inner mitochondrial membrane where it constitutes about 20% of the total lipid composition. It is essential for the optimal function of numerous enzymes that are involved in mitochondrial energy metabolism (Wikipedia). Cardiolipin biosynthesis occurs mainly in the mitochondria, but there also exists an alternative synthesis route for CDP-diacylglycerol that takes place in the endoplasmic reticulum. This second route may supplement this pathway. All membrane-localized enzymes are coloured dark green in the image. First, dihydroxyacetone phosphate (or glycerone phosphate) from glycolysis is used by the cytosolic enzyme glycerol-3-phosphate dehydrogenase [NAD(+)] to synthesize sn-glycerol 3-phosphate. Second, the mitochondrial outer membrane enzyme glycerol-3-phosphate acyltransferase esterifies an acyl-group to the sn-1 position of sn-glycerol 3-phosphate to form 1-acyl-sn-glycerol 3-phosphate (lysophosphatidic acid or LPA). Third, the enzyme 1-acyl-sn-glycerol-3-phosphate acyltransferase converts LPA into phosphatidic acid (PA or 1,2-diacyl-sn-glycerol 3-phosphate) by esterifying an acyl-group to the sn-2 position of the glycerol backbone. PA is then transferred to the inner mitochondrial membrane to continue cardiolipin synthesis. Fourth, magnesium-dependent phosphatidate cytidylyltransferase catalyzes the conversion of PA into CDP-diacylglycerol. Fifth, CDP-diacylglycerol--glycerol-3-phosphate 3-phosphatidyltransferase synthesizes phosphatidylglycerophosphate (PGP). Sixth, phosphatidylglycerophosphatase and protein-tyrosine phosphatase dephosphorylates PGP to form phosphatidylglycerol (PG). Last, cardiolipin synthase catalyzes the synthesis of cardiolipin by transferring a phosphatidyl group from a second CDP-diacylglycerol to PG. It requires a divalent metal cation cofactor.

## Reactions among these elements
1. Dihydroxyacetone phosphate + NADH => Glycerol 3-phosphate + NAD; enzyme: Glycerol-3-phosphate dehydrogenase [NAD(+)], cytoplasmic (GPD1)
2. Lauroyl-CoA + Glycerol 3-phosphate => Coenzyme A + LysoPA(12:0/0:0); enzyme: Glycerol-3-phosphate acyltransferase (GPAM), glycerol-3-phosphate acyltransferase

## Proteins
Glycerol-3-phosphate dehydrogenase [NAD(+)], cytoplasmic (GPD1, P21695); 1-Acyl-sn-glycerol-3-phosphate acyltransferase epsilon (AGPAT5, Q9NUQ2); Phosphatidate cytidylyltransferase 2 (CDS2, O95674); CDP-diacylglycerol--glycerol-3-phosphate 3-phosphatidyltransferase, mitochondrial (PGS1, Q32NB8); Phosphatidylglycerophosphatase and protein-tyrosine phosphatase 1 (PTPMT1, Q8WUK0); Cardiolipin synthase (CRLS1, Q9UJA2); Glycerol-3-phosphate acyltransferase

## Genes in the diagram
GPAM

## Metabolites
CDP-DG(i-18:0/i-22:0); Coenzyme A; Cytidine monophosphate; Cytidine triphosphate; Dihydroxyacetone phosphate; Glycerol 3-phosphate; Hydrogen Ion; Isooctadecanoyl-CoA; Lauroyl-CoA; LysoPA(12:0/0:0); NAD; NADH; PG(16:0/16:0); Phosphate; Pyrophosphate; Water

## References
PMID 16678169, PMID 21173190, PMID 22409430, PMID 18238778